Cardiolipin Biosynthesis CL(20:5(5Z,8Z,11Z,14Z,17Z)/18:2(9Z,12Z)/22:6(4Z,7Z,10Z,13Z,16Z,19Z)/16:0) (SMP0704924)

Organism: Rattus norvegicus
Category: Metabolite Pathway / Metabolic

Description:
Cardiolipin (CL) is an important component of the inner mitochondrial membrane where it constitutes about 20% of the total lipid composition. It is essential for the optimal function of numerous enzymes that are involved in mitochondrial energy metabolism (Wikipedia). Cardiolipin biosynthesis occurs mainly in the mitochondria, but there also exists an alternative synthesis route for CDP-diacylglycerol that takes place in the endoplasmic reticulum. This second route may supplement this pathway. All membrane-localized enzymes are coloured dark green in the image. First, dihydroxyacetone phosphate (or glycerone phosphate) from glycolysis is used by the cytosolic enzyme glycerol-3-phosphate dehydrogenase [NAD(+)] to synthesize sn-glycerol 3-phosphate. Second, the mitochondrial outer membrane enzyme glycerol-3-phosphate acyltransferase esterifies an acyl-group to the sn-1 position of sn-glycerol 3-phosphate to form 1-acyl-sn-glycerol 3-phosphate (lysophosphatidic acid or LPA). Third, the enzyme 1-acyl-sn-glycerol-3-phosphate acyltransferase converts LPA into phosphatidic acid (PA or 1,2-diacyl-sn-glycerol 3-phosphate) by esterifying an acyl-group to the sn-2 position of the glycerol backbone. PA is then transferred to the inner mitochondrial membrane to continue cardiolipin synthesis. Fourth, magnesium-dependent phosphatidate cytidylyltransferase catalyzes the conversion of PA into CDP-diacylglycerol. Fifth, CDP-diacylglycerol--glycerol-3-phosphate 3-phosphatidyltransferase synthesizes phosphatidylglycerophosphate (PGP). Sixth, phosphatidylglycerophosphatase and protein-tyrosine phosphatase dephosphorylates PGP to form phosphatidylglycerol (PG). Last, cardiolipin synthase catalyzes the synthesis of cardiolipin by transferring a phosphatidyl group from a second CDP-diacylglycerol to PG. It requires a divalent metal cation cofactor.

References:
PMID 15057822, PMID 22673903, PMID 15489334, PMID 15632090